One subsystem of AGORA2 Bifidobacterium animalis subsp lactis HN019, a genome-scale metabolic model of Bifidobacterium animalis subsp lactis HN019, version 2.01: 4 reactions and 6 genes.

1. Formyl-CoA transferase, EC 2.8.3.16
   formyl-CoA(4-) + H+ + oxalate(2-) → Formate + oxalyl-CoA  (cytosol)
   Genes: WP_004219152.1

2. Glycoaldehyde:CO2 ligase, EC 4.1.1.40
   CO2 + glycolaldehyde → H+ + 3-hydroxypyruvate  (cytosol)
   Genes: BIFLAC_RS04560 or BIFLAC_RS01330 or BIFLAC_RS04555
   MetaNetX MNXR3013

3. Glycerate Kinase, EC 2.7.1.165, 2.7.1.31
   ATP + D-glycerate → D-Glycerate 2-phosphate + ADP + H+  (cytosol)
   Genes: BIFLAC_RS00335
   KEGG R08572; MetaNetX MNXR100329

4. Phosphoglycolate Phosphatase, EC 3.1.3.18
   2-phosphonatoglycolate(3-) + H2O → glycolate + phosphate  (cytosol)
   Genes: BIFLAC_RS01625
   MetaNetX MNXR4193

Subsystem: Glyoxylate and dicarboxylate metabolism